A KEGG organism pathway
Organism: Moraxella catarrhalis BBH18 (Prokaryotes > Bacteria > other Gammaproteobacteria > Moraxella)
Genes are placed on KEGG's reference pathway by orthology. The organism may not use every step.

Reaction sequence 1:
(1) Pyruvate => (S)-2-Acetolactate. (S)-2-Acetolactate + CO2 <=> 2 Pyruvate (R00226, EC 2.2.1.6). Catalysed by acetolactate synthase I/II/III large subunit: ilvB (MCR_1548); acetolactate synthase I/III small subunit: ilvN (MCR_1547).
(2) (S)-2-Acetolactate <=> 3-Hydroxy-3-methyl-2-oxobutanoic acid (R05071, EC 1.1.1.86). Catalysed by ketol-acid reductoisomerase: ilvC (MCR_1546).
(3) 3-Hydroxy-3-methyl-2-oxobutanoic acid => (R)-2,3-Dihydroxy-3-methylbutanoate. (R)-2,3-Dihydroxy-3-methylbutanoate + NADP+ <=> 3-Hydroxy-3-methyl-2-oxobutanoic acid + NADPH + H+ (R04440, EC 1.1.1.86). Catalysed by ketol-acid reductoisomerase: ilvC.
Alternative to steps 2-3: (S)-2-Acetolactate => (R)-2,3-Dihydroxy-3-methylbutanoate. (R)-2,3-Dihydroxy-3-methylbutanoate + NADP+ <=> (S)-2-Acetolactate + NADPH + H+ (R04439, EC 1.1.1.86). Catalysed by ketol-acid reductoisomerase: ilvC.
(4) (R)-2,3-Dihydroxy-3-methylbutanoate => 3-Methyl-2-oxobutanoic acid. (R)-2,3-Dihydroxy-3-methylbutanoate <=> 3-Methyl-2-oxobutanoic acid + H2O (R04441, EC 4.2.1.9). Catalysed by dihydroxy-acid dehydratase: ilvD (MCR_0466).
(5) 3-Methyl-2-oxobutanoic acid <=> L-Valine. L-Valine + 2-Oxoglutarate <=> 3-Methyl-2-oxobutanoic acid + L-Glutamate (R01214, EC 2.6.1.42). Catalysed by branched-chain amino acid aminotransferase: ilvE (MCR_1137).
(6) New starting compound: 2-Oxobutanoate => (S)-2-Aceto-2-hydroxybutanoate. Pyruvate + 2-Oxobutanoate <=> (S)-2-Aceto-2-hydroxybutanoate + CO2 (R08648, EC 2.2.1.6). Catalysed by acetolactate synthase I/II/III large subunit: ilvB; acetolactate synthase I/III small subunit: ilvN.
(7) (S)-2-Aceto-2-hydroxybutanoate <=> (R)-3-Hydroxy-3-methyl-2-oxopentanoate (R05069, EC 1.1.1.86). Catalysed by ketol-acid reductoisomerase: ilvC.
(8) (R)-3-Hydroxy-3-methyl-2-oxopentanoate => (R)-2,3-Dihydroxy-3-methylpentanoate. (R)-2,3-Dihydroxy-3-methylpentanoate + NADP+ <=> (R)-3-Hydroxy-3-methyl-2-oxopentanoate + NADPH + H+ (R05068, EC 1.1.1.86). Catalysed by ketol-acid reductoisomerase: ilvC.
(9) (R)-2,3-Dihydroxy-3-methylpentanoate => (S)-3-Methyl-2-oxopentanoic acid. (R)-2,3-Dihydroxy-3-methylpentanoate <=> (S)-3-Methyl-2-oxopentanoic acid + H2O (R05070, EC 4.2.1.9). Catalysed by dihydroxy-acid dehydratase: ilvD.
(10) (S)-3-Methyl-2-oxopentanoic acid <=> L-Isoleucine. L-Isoleucine + 2-Oxoglutarate <=> (S)-3-Methyl-2-oxopentanoic acid + L-Glutamate (R02199, EC 2.6.1.42). Catalysed by branched-chain amino acid aminotransferase: ilvE.

Reaction sequence 2:
(1) Oxaloacetate + Acetyl-CoA => Citrate. Citrate + CoA <=> Acetyl-CoA + H2O + Oxaloacetate (R00351, EC 2.3.3.1). Catalysed by citrate synthase: gltA (MCR_0064).
(2) Citrate => Isocitrate. Citrate <=> cis-Aconitate + H2O (R01325, EC 4.2.1.3). Catalysed by aconitate hydratase 2 / 2-methylisocitrate dehydratase: acnB (MCR_0394). Then: Isocitrate <=> cis-Aconitate + H2O (R01900, EC 4.2.1.3). Catalysed by aconitate hydratase 2 / 2-methylisocitrate dehydratase: acnB. Alternatively: Citrate <=> Isocitrate (R01324, EC 4.2.1.3). Catalysed by aconitate hydratase 2 / 2-methylisocitrate dehydratase: acnB.
(3) Isocitrate => 2-Oxoglutarate. Isocitrate + NADP+ <=> Oxalosuccinate + NADPH + H+ (R01899, EC 1.1.1.42). Catalysed by isocitrate dehydrogenase: icd (MCR_0327). Then: Oxalosuccinate <=> 2-Oxoglutarate + CO2 (R00268, EC 1.1.1.42). Catalysed by isocitrate dehydrogenase: icd. Alternatively: Isocitrate + NADP+ <=> 2-Oxoglutarate + CO2 + NADPH + H+ (R00267, EC 1.1.1.42). Catalysed by isocitrate dehydrogenase: icd.

Reaction sequence 3:
(1) 3-Methyl-2-oxobutanoic acid + Acetyl-CoA => alpha-Isopropylmalate. alpha-Isopropylmalate + CoA <=> Acetyl-CoA + 3-Methyl-2-oxobutanoic acid + H2O (R01213, EC 2.3.3.13). Catalysed by 2-isopropylmalate synthase: leuA (MCR_1200).
(2) alpha-Isopropylmalate => (2R,3S)-3-Isopropylmalate. alpha-Isopropylmalate <=> 2-Isopropylmaleate + H2O (R03968, EC 4.2.1.33). Catalysed by 3-isopropylmalate/(R)-2-methylmalate dehydratase large subunit: leuC (MCR_1025); 3-isopropylmalate/(R)-2-methylmalate dehydratase small subunit: leuD (MCR_1024). Then: (2R,3S)-3-Isopropylmalate <=> 2-Isopropylmaleate + H2O (R04001, EC 4.2.1.33). Catalysed by 3-isopropylmalate/(R)-2-methylmalate dehydratase large subunit: leuC; 3-isopropylmalate/(R)-2-methylmalate dehydratase small subunit: leuD.
(3) (2R,3S)-3-Isopropylmalate => 4-Methyl-2-oxopentanoate. (2R,3S)-3-Isopropylmalate + NAD+ <=> (2S)-2-Isopropyl-3-oxosuccinate + NADH + H+ (R04426, EC 1.1.1.85). Catalysed by 3-isopropylmalate dehydrogenase: leuB (MCR_1022). Then: 4-Methyl-2-oxopentanoate + CO2 <=> (2S)-2-Isopropyl-3-oxosuccinate (R01652). Non-enzymatic.

Reaction sequence 4 (genes listed for only part of it):
(1) L-Aspartate => 4-Phospho-L-aspartate. ATP + L-Aspartate <=> ADP + 4-Phospho-L-aspartate (R00480, EC 2.7.2.4). Catalysed by aspartate kinase: lysC (MCR_0584).
(2) 4-Phospho-L-aspartate => L-Aspartate 4-semialdehyde. L-Aspartate 4-semialdehyde + Orthophosphate + NADP+ <=> 4-Phospho-L-aspartate + NADPH + H+ (R02291, EC 1.2.1.11). Catalysed by aspartate-semialdehyde dehydrogenase: asd (MCR_1241).
(3) L-Aspartate 4-semialdehyde => L-2,4-Diaminobutanoate. L-Glutamate + L-Aspartate 4-semialdehyde <=> 2-Oxoglutarate + L-2,4-Diaminobutanoate (R06977, EC 2.6.1.76). Catalysed by diaminobutyrate-2-oxoglutarate transaminase: argD (MCR_0359).
(4) L-2,4-Diaminobutanoate => N(gamma)-Acetyldiaminobutyrate. Reaction R06978. No gene is listed for this step.
(5) N(gamma)-Acetyldiaminobutyrate => Ectoine. Reaction R06979. No gene is listed for this step.

Reaction sequence 5 (genes listed for only part of it):
(1) Pyruvate => (R)-2-Methylmalate. Reaction R07399. No gene is listed for this step.
(2) (R)-2-Methylmalate => 2-Methylmaleate. (R)-2-Methylmalate <=> 2-Methylmaleate + H2O (R03896, EC 4.2.1.35). Catalysed by 3-isopropylmalate/(R)-2-methylmalate dehydratase large subunit: leuC; 3-isopropylmalate/(R)-2-methylmalate dehydratase small subunit: leuD.
(3) 2-Methylmaleate => D-erythro-3-Methylmalate. 2-Methylmaleate + H2O <=> D-erythro-3-Methylmalate (R03898, EC 4.2.1.35). Catalysed by 3-isopropylmalate/(R)-2-methylmalate dehydratase large subunit: leuC; 3-isopropylmalate/(R)-2-methylmalate dehydratase small subunit: leuD.
(4) D-erythro-3-Methylmalate => 2-Oxobutanoate. 2-Oxobutanoate + CO2 + NADH + H+ <=> D-erythro-3-Methylmalate + NAD+ (R00994, EC 1.1.1.85). Catalysed by 3-isopropylmalate dehydrogenase: leuB.

Further reactions:
L-Glutamate => N-Acetyl-L-glutamate. Acetyl-CoA + L-Glutamate <=> CoA + N-Acetyl-L-glutamate (R00259, EC 2.3.1.1). Catalysed by amino-acid N-acetyltransferase: argA (MCR_0115).
N-Acetyl-L-glutamate => N-Acetyl-L-glutamate 5-phosphate. ATP + N-Acetyl-L-glutamate <=> ADP + N-Acetyl-L-glutamate 5-phosphate (R02649, EC 2.7.2.8). Catalysed by acetylglutamate kinase: argB (MCR_1269).
2-Oxoglutarate <=> L-Glutamate. L-Alanine + 2-Oxoglutarate <=> Pyruvate + L-Glutamate (R00258, EC 2.6.1.2). Catalysed by alanine-synthesizing transaminase: MCR_1128.
2-Oxoglutarate => Succinyl-CoA. 2-Oxoglutarate + CoA + NAD+ <=> Succinyl-CoA + CO2 + NADH + H+ (R08549, EC 1.2.1.105). Catalysed by 2-oxoglutarate dehydrogenase E1 component: sucA (MCR_0071); dihydrolipoyl dehydrogenase: lpdA (MCR_0073); 2-oxoglutarate dehydrogenase E2 component (dihydrolipoamide succinyltransferase): sucB (MCR_0072).
2-Oxoadipate => Glutaryl-CoA. 2-Oxoadipate + CoA + NAD+ <=> Glutaryl-CoA + CO2 + NADH + H+ (R01933, EC 1.2.1.-). Catalysed by dihydrolipoyl dehydrogenase: lpdA; 2-oxoglutarate dehydrogenase E2 component (dihydrolipoamide succinyltransferase): sucB.
Pyruvate => Acetyl-CoA. Pyruvate + CoA + NAD+ <=> Acetyl-CoA + CO2 + NADH + H+ (R00209, EC 1.2.1.104). Catalysed by pyruvate dehydrogenase E1 component: aceE (MCR_0892); dihydrolipoyl dehydrogenase: lpdA; pyruvate dehydrogenase E2 component (dihydrolipoyllysine-residue acetyltransferase): aceF (MCR_0893).
3-Methyl-2-oxobutanoic acid => 2-Methylpropanoyl-CoA. 3-Methyl-2-oxobutanoic acid + CoA + NAD+ <=> 2-Methylpropanoyl-CoA + CO2 + NADH + H+ (R01210, EC 1.2.1.25). Catalysed by dihydrolipoyl dehydrogenase: lpdA.
2-Oxobutanoate <=> (S)-2-Aminobutanoate. (S)-2-Aminobutanoate + 2-Oxoglutarate <=> 2-Oxobutanoate + L-Glutamate (R10991, EC 2.6.1.42). Catalysed by branched-chain amino acid aminotransferase: ilvE.
(S)-3-Methyl-2-oxopentanoic acid => (S)-2-Methylbutanoyl-CoA. (S)-3-Methyl-2-oxopentanoic acid + CoA + NAD+ <=> (S)-2-Methylbutanoyl-CoA + CO2 + NADH + H+ (R03171, EC 1.2.1.25). Catalysed by dihydrolipoyl dehydrogenase: lpdA.
alpha-Isopropylmalate => (2R,3S)-3-Isopropylmalate. (2R,3S)-3-Isopropylmalate <=> alpha-Isopropylmalate (R10170, EC 4.2.1.33). Catalysed by 3-isopropylmalate/(R)-2-methylmalate dehydratase large subunit: leuC; 3-isopropylmalate/(R)-2-methylmalate dehydratase small subunit: leuD.
(2R,3S)-3-Isopropylmalate => 4-Methyl-2-oxopentanoate. (2R,3S)-3-Isopropylmalate + NAD+ <=> 4-Methyl-2-oxopentanoate + CO2 + NADH + H+ (R10052, EC 1.1.1.85). Catalysed by 3-isopropylmalate dehydrogenase: leuB.
4-Methyl-2-oxopentanoate <=> L-Leucine. L-Leucine + 2-Oxoglutarate <=> 4-Methyl-2-oxopentanoate + L-Glutamate (R01090, EC 2.6.1.42). Catalysed by branched-chain amino acid aminotransferase: ilvE.
4-Methyl-2-oxopentanoate => 3-Methylbutanoyl-CoA. 4-Methyl-2-oxopentanoate + CoA + NAD+ <=> 3-Methylbutanoyl-CoA + CO2 + NADH + H+ (R01651, EC 1.2.1.25). Catalysed by dihydrolipoyl dehydrogenase: lpdA.
2-(2'-Methylthio)ethylmalic acid <=> 3-(2'-Methylthio)ethylmalic acid (R08620, EC 4.2.1.170). Catalysed by 3-isopropylmalate/(R)-2-methylmalate dehydratase large subunit: leuC.
Links 2-Oxo-5-methylthiopentanoic acid and Homomethionine. 2-Oxo-5-methylthiopentanoic acid + L-Amino acid <=> Homomethionine + 2-Oxo acid (R08622, EC 2.6.1.-). Catalysed by branched-chain amino acid aminotransferase: ilvE.
2-(3'-Methylthio)propylmalic acid <=> 3-(3'-Methylthio)propylmalic acid (R08624, EC 4.2.1.170). Catalysed by 3-isopropylmalate/(R)-2-methylmalate dehydratase large subunit: leuC.
Links 2-Oxo-6-methylthiohexanoic acid and Dihomomethionine. 2-Oxo-6-methylthiohexanoic acid + L-Amino acid <=> Dihomomethionine + 2-Oxo acid (R08626, EC 2.6.1.-). Catalysed by branched-chain amino acid aminotransferase: ilvE.
2-(4'-Methylthio)butylmalic acid <=> 3-(4'-Methylthio)butylmalic acid (R08628, EC 4.2.1.170). Catalysed by 3-isopropylmalate/(R)-2-methylmalate dehydratase large subunit: leuC.
2-(5'-Methylthio)pentylmalic acid <=> 3-(5'-Methylthio)pentylmalic acid (R08634, EC 4.2.1.170). Catalysed by 3-isopropylmalate/(R)-2-methylmalate dehydratase large subunit: leuC.
2-(6'-Methylthio)hexylmalic acid <=> 3-(6'-Methylthio)hexylmalic acid (R08641, EC 4.2.1.170). Catalysed by 3-isopropylmalate/(R)-2-methylmalate dehydratase large subunit: leuC.
2-(7'-Methylthio)heptylmalic acid <=> 3-(7'-Methylthio)heptylmalic acid (R08645, EC 4.2.1.170). Catalysed by 3-isopropylmalate/(R)-2-methylmalate dehydratase large subunit: leuC.

Name of this pathway: 2-Oxocarboxylic acid metabolism - Moraxella catarrhalis BBH18
KEGG pathway mct01210
Class: Pathway map

2-Oxocarboxylic acids, also called 2-oxo acids and alpha-keto acids, are the most elementary set of metabolites that includes pyruvate (2-oxopropanoate), 2-oxobutanoate, oxaloacetate (2-oxosuccinate) and 2-oxoglutarate. This diagram illustrates the architecture of chain extension and modification reaction modules for 2-oxocarboxylic acids. The chain extension module RM001 is a tricarboxylic pathway where acetyl-CoA derived carbon is used to extend the chain length by one. The chain modification modules RM002 (including RM032) and RM033, together with a reductive amination step (RC00006 or RC00036), generate basic and branched-chain amino acids, respectively. The modification module RM030 is used in the biosynthesis of glucosinolates, a class of plant secondary metabolites, for conversion to oxime followed by addition of thio-glucose moiety. Furthermore, the chain extension from 2-oxoadipate to 2-oxosuberate is followed by coenzyme B biosynthesis in methonogenic archaea.

Modules complete in this genome:
Valine/isoleucine biosynthesis, pyruvate => valine / 2-oxobutanoate => isoleucine (M00019)
Citrate cycle, first carbon oxidation, oxaloacetate => 2-oxoglutarate (M00010)
Citrate cycle, second carbon oxidation, 2-oxoglutarate => oxaloacetate (M00011)
Leucine biosynthesis, 2-oxoisovalerate => 2-oxoisocaproate (M00432)
Pyruvate oxidation, pyruvate => acetyl-CoA (M00307)

Related pathways:
Citrate cycle (TCA cycle); Arginine biosynthesis; Alanine, aspartate and glutamate metabolism; Glycine, serine and threonine metabolism; Cysteine and methionine metabolism; Valine, leucine and isoleucine biosynthesis; Lysine biosynthesis; Lysine degradation; Pyruvate metabolism; Propanoate metabolism; Methane metabolism
